Pathway: Sulfur cycle - Burkholderia glumae LMG 2196 = ATCC 33617
KEGG pathway bgu01320
Organism: Burkholderia glumae LMG 2196 = ATCC 33617 (Prokaryotes > Bacteria > Betaproteobacteria > Burkholderia)
The steps and any description are KEGG's general ones. This genome's genes are matched to them by orthology.
Only part of this genome's gene assignments is listed here.
Class: Pathway map

## Assimilatory sulfate reduction, sulfate => H2S (module M00176, complete in this genome)
1) Sulfate => Adenylyl sulfate. ATP + Sulfate <=> Diphosphate + Adenylyl sulfate (R00529, EC 2.7.7.4). Catalysed by sulfate adenylyltransferase subunit 1: cysN (KS03_286); sulfate adenylyltransferase subunit 2: cysD (KS03_287).
2) Adenylyl sulfate => 3'-Phosphoadenylyl sulfate. ATP + Adenylyl sulfate <=> ADP + 3'-Phosphoadenylyl sulfate (R00509, EC 2.7.1.25). Catalysed by adenylylsulfate kinase: cysC (KS03_3257), cysC (KS03_5913).
3) 3'-Phosphoadenylyl sulfate => Sulfite. Thioredoxin + 3'-Phosphoadenylyl sulfate <=> Thioredoxin disulfide + Sulfite + Adenosine 3',5'-bisphosphate (R02021, EC 1.8.4.8). Catalysed by phosphoadenosine phosphosulfate reductase: KS03_288.
4) Sulfite => Hydrogen sulfide. Hydrogen sulfide + 3 NADP+ + 3 H2O <=> Sulfite + 3 NADPH + 3 H+ (R00858, EC 1.8.1.2). Catalysed by sulfite reductase (NADPH) flavoprotein alpha-component: KS03_4915; sulfite reductase (NADPH) hemoprotein beta-component: KS03_290.

## Other genes on the map
KS03_3516: thiosulfate dehydrogenase (quinone) large subunit [K16937; EC 1.8.5.2]

## Modules complete in this genome
Assimilatory sulfate reduction, sulfate => H2S (M00176)
